# Cardiolipin Biosynthesis CL(14:1(11Z)/15:1(9Z)/15:1(9Z)/20:1(11Z)) (SMP0009050, PW009908)

Organism: Saccharomyces cerevisiae
Category: Metabolite Pathway / Metabolic

## Description
The biosynthesis of cardiolipin (CL) begins in the endoplasmic reticulum. Glycerone phosphate interacts with an NADPH resulting in the release of NADP and glycerol 3-phosphate. Glycerol 3-phosphate reacts with glycerol-3-phosphate O-acyltransferase resulting in the release of 1-acyl-sn-glycerol 3-phosphate (lysophosphatidic acid or LysoPA). The resulting compound reacts with an acyl-CoA via lysophosphatidate acyltransferase, resulting in the release of a phosphatidic acid (PA or 1,2-diacyl-sn-glycerol 3-phosphate). Phosphatidic acid is transported to the mitochondrial outer membrane. Once in, it gets transported into the mitochondrial inner membrane. The phosphatidic acid reacts with cytidine triphosphate through a phosphatidate cytidyltransferase resulting in the release of a CDP-diacylglycerol (CDP-DG). The resulting compound reacts with a glycerol 3-phosphate through a CDP-diacylglycerol-glycerol-3-phosphate 3-phosphatidyltransferase resulting in the release of cytidine monophosphate and phosphatidylglycerophosphate (PGP). PGP reacts with phosphatidylglycerophosphatase GEP4 resulting in the release of phosphatidylglycerol (PG). PG reacts with a CDP-DG through a cardiolipin synthase resulting in the release of CL and cytidine monophosphate. Cardiolipin remodelling begins with the removal of an acyl chain to form 1-monolysocardiolipin (1-MLCL) via the lipase Cld1p. This is followed by the enzyme Taz1p transferring an acyl chain from a phospholipid (e.g. phosphatidylcholine) to reform cardiolipin.

## Proteins
Glycerol-3-phosphate O-acyltransferase 2 (GPT2, P36148); Glycerol-3-phosphate O-acyltransferase 1 (SCT1, P32784); acyl-CoA:lyso-phospholipid acyltransferase (ALE1, Q08548); Probable 1-acyl-sn-glycerol-3-phosphate acyltransferase (SLC1, P33333); Lipase 4 (TGL4, P36165); Lysophosphatidic acid:oleoyl-CoA acyltransferase 1 (LOA1, Q06508); Lipase 5 (TGL5, Q12043); CDP-diacylglycerol--glycerol-3-phosphate 3-phosphatidyltransferase (PGS1, P25578); Phosphatidate cytidylyltransferase, mitochondrial (TAM41, P53230); Phosphatidylglycerophosphatase GEP4, mitochondrial (GEP4, P38812); Protein UPS1, mitochondrial (UPS1, Q05776); Mitochondrial distribution and morphology protein 34 (MDM34, P53083); Phosphatidate cytidylyltransferase (CDS1, P38221); Mitochondrial distribution and morphology protein 35 (MDM35, O60200); Maintenance of mitochondrial morphology protein 1 (MMM1, P41800); Mitochondrial distribution and morphology protein 10 (MDM10, P18409); Mitochondrial distribution and morphology protein 12 (MDM12, Q92328); Cardiolipin synthase (CMP-forming) (CRD1, Q07560); lipase Cldp1 (CENPK1137D_3078, N1P9W4); transacylase Taz1p (CENPK1137D_1833, N1NWI7)

## Metabolites
(2E)-Hexadecenoyl-CoA; 1-MLCL(0:0/16:0/16:0/16:0); 1-palmitoylglycerol 3-phosphate; 2-MLCL(16:0/16:0/16:0/0:0); CDP-DG(14:1(11Z)/15:1(9Z)); CDP-DG(15:1(9Z)/20:1(11Z)); CL(14:1(11Z)/15:1(9Z)/15:1(9Z)/20:1(11Z)); Coenzyme A; Cytidine monophosphate; Cytidine triphosphate; Glycerol 3-phosphate; Glycerone phosphate; Hydrogen Ion; NADP; NADPH; PA(14:1(11Z)/15:1(9Z)); PG(16:0/16:0); PGP(16:0/16:0); Palmityl-CoA; Phosphate; Pyrophosphate; Water

## Reactions and transport
1. Hydrogen Ion + Glycerone phosphate + NADPH => NADP + Glycerol 3-phosphate
2. (2E)-Hexadecenoyl-CoA + Glycerol 3-phosphate => Coenzyme A + 1-palmitoylglycerol 3-phosphate; catalysed by Glycerol-3-phosphate O-acyltransferase (GPT2, SCT1)
3. Palmityl-CoA + 1-palmitoylglycerol 3-phosphate => Coenzyme A + PA(14:1(11Z)/15:1(9Z)); catalysed by oleoyl-CoA: lysophosphatidate acyltransferase (LOA1, ALE1, TGL4, SLC1, TGL5)
4. Transport: PA(14:1(11Z)/15:1(9Z)) [Mitochondrial Outer Membrane] => PA(14:1(11Z)/15:1(9Z)) [Inner Membrane]; transporter: Ups1/Mdm35p heterodimer (UPS1, MDM35)
5. Transport: PA(14:1(11Z)/15:1(9Z)) [Endoplasmic Reticulum] => PA(14:1(11Z)/15:1(9Z)) [Mitochondrial Outer Membrane]; transporter: ERMES COMPLEX (MMM1, MDM12, MDM10, MDM34)
6. PA(14:1(11Z)/15:1(9Z)) + Cytidine triphosphate + Hydrogen Ion => CDP-DG(14:1(11Z)/15:1(9Z)) + Pyrophosphate; catalysed by Phosphatidate cytidylyltransferase (CDS1, TAM41); EC 2.7.7.41
7. CDP-DG(14:1(11Z)/15:1(9Z)) + Glycerol 3-phosphate => Cytidine monophosphate + PGP(16:0/16:0) + Hydrogen Ion; catalysed by CDP-diacylglycerol--glycerol-3-phosphate 3-phosphatidyltransferase (PGS1); EC 2.7.8.5
8. Water + PGP(16:0/16:0) => PG(16:0/16:0) + Phosphate; catalysed by Phosphatidylglycerophosphatase GEP4, mitochondrial (GEP4); EC 3.1.3.27
9. PG(16:0/16:0) + CDP-DG(15:1(9Z)/20:1(11Z)) => Cytidine monophosphate + Hydrogen Ion + CL(14:1(11Z)/15:1(9Z)/15:1(9Z)/20:1(11Z)); catalysed by Cardiolipin synthase (CMP-forming) (CRD1); EC 2.7.8.41
10. CL(14:1(11Z)/15:1(9Z)/15:1(9Z)/20:1(11Z)) => CL(14:1(11Z)/15:1(9Z)/15:1(9Z)/20:1(11Z)) (the change is not specified)
11. CL(14:1(11Z)/15:1(9Z)/15:1(9Z)/20:1(11Z)) => 1-MLCL(0:0/16:0/16:0/16:0); catalysed by lipase Cldp1 (CENPK1137D_3078)
12. 1-MLCL(0:0/16:0/16:0/16:0) => 2-MLCL(16:0/16:0/16:0/0:0)
13. 2-MLCL(16:0/16:0/16:0/0:0) => 2-MLCL(16:0/16:0/16:0/0:0) (the change is not specified)
14. 2-MLCL(16:0/16:0/16:0/0:0) => CL(14:1(11Z)/15:1(9Z)/15:1(9Z)/20:1(11Z)); catalysed by transacylase Taz1p (CENPK1137D_1833)

## References
PMID 8196651, PMID 7961476, PMID 15210723, PMID 7476212, PMID 8789261, PMID 9169874, PMID 11544256, PMID 8196765, PMID 24374639, PMID 7608137, PMID 1332308, PMID 8972579, PMID 8203164